Benzoate degradation - Peribacillus sp. JNUCC41
KEGG pathway perj00362
Organism: Peribacillus sp. JNUCC41 (Prokaryotes > Bacteria > Bacilli > Peribacillus)
Genes are placed on KEGG's reference pathway by orthology. The organism may not use every step.
Only part of this genome's gene assignments is listed here.
Class: Metabolism > Xenobiotics biodegradation and metabolism

Reactions
- 2-Hydroxy-2,4-pentadienoate => 4-Hydroxy-2-oxopentanoate. 2-Hydroxy-2,4-pentadienoate + H2O <=> 4-Hydroxy-2-oxopentanoate (R02601, EC 4.2.1.80). Catalysed by 2-keto-4-pentenoate hydratase: JNUCC41_20315.
- 4-Hydroxy-2-oxopentanoate => Acetaldehyde + Pyruvate. Acetaldehyde + Pyruvate <=> 4-Hydroxy-2-oxopentanoate (R00750, EC 4.1.3.39). Catalysed by 4-hydroxy 2-oxovalerate aldolase: dmpG (JNUCC41_20325).
- Acetaldehyde <=> Acetyl-CoA. Acetaldehyde + CoA + NAD+ <=> Acetyl-CoA + NADH + H+ (R00228, EC 1.2.1.10). Catalysed by acetaldehyde/propanal dehydrogenase: JNUCC41_20320.
- 2-Hydroxymuconate <=> gamma-Oxalocrotonate (R03966, EC 5.3.2.6). Catalysed by 4-oxalocrotonate tautomerase: JNUCC41_08280.
- gamma-Oxalocrotonate => 2-Hydroxy-2,4-pentadienoate. gamma-Oxalocrotonate <=> 2-Hydroxy-2,4-pentadienoate + CO2 (R02602, EC 4.1.1.77). Catalysed by 2-oxo-3-hexenedioate decarboxylase: JNUCC41_20330.
- 3-Oxoadipyl-CoA => Succinyl-CoA + Acetyl-CoA. Succinyl-CoA + Acetyl-CoA <=> CoA + 3-Oxoadipyl-CoA (R00829, EC 2.3.1.16). Catalysed by acetyl-CoA acyltransferase: JNUCC41_07040, JNUCC41_12615.
- 3-Hydroxypimeloyl-CoA => 3-Oxopimeloyl-CoA. 3-Hydroxypimeloyl-CoA + NAD+ <=> 3-Oxopimeloyl-CoA + NADH + H+ (R05305, EC 1.1.1.35). Catalysed by 3-hydroxyacyl-CoA dehydrogenase: JNUCC41_07045.
- 3-Oxopimeloyl-CoA => Glutaryl-CoA. 3-Oxopimeloyl-CoA + CoA <=> Glutaryl-CoA + Acetyl-CoA (R05586, EC 2.3.1.16). Catalysed by acetyl-CoA acyltransferase: JNUCC41_07040, JNUCC41_12615.
- Crotonoyl-CoA => (S)-3-Hydroxybutanoyl-CoA. (S)-3-Hydroxybutanoyl-CoA <=> Crotonoyl-CoA + H2O (R03026, EC 4.2.1.17). Catalysed by enoyl-CoA hydratase: JNUCC41_14050; enoyl-CoA hydratase: JNUCC41_01105.
- (S)-3-Hydroxybutanoyl-CoA => Acetoacetyl-CoA. (S)-3-Hydroxybutanoyl-CoA + NADP+ <=> Acetoacetyl-CoA + NADPH + H+ (R01976, EC 1.1.1.157). Catalysed by 3-hydroxybutyryl-CoA dehydrogenase: JNUCC41_03065, JNUCC41_08220, JNUCC41_12080, JNUCC41_14065, JNUCC41_15855.
- Acetoacetyl-CoA => Acetyl-CoA. 2 Acetyl-CoA <=> CoA + Acetoacetyl-CoA (R00238, EC 2.3.1.16, 2.3.1.9). Catalysed by acetyl-CoA C-acetyltransferase: JNUCC41_02395, JNUCC41_03060, JNUCC41_08225, JNUCC41_19210, JNUCC41_19220; acetyl-CoA acyltransferase: JNUCC41_07040, JNUCC41_12615.
